reductive TCA cycle I in an organism or community that the file does not name
Subsystem of output_orthofinder_from_ec042 (PaulineGHG/aucomana), a genome-scale metabolic model of an organism or community that the file does not name. It holds 9 reactions and 16 genes.

1. aconitate hydratase 1 (citrate hydro-lyase 1)
   citrate <=> cis-aconitate + H2O  (cytosol)
   Genes: (SF0892) or (SF1280) or (SF0115)

2. cis-aconitate hydratase
   cis-aconitate + H2O <=> D-threo-isocitrate  (cytosol)
   Genes: (SF0892) or (SF1280) or (SF0115)

3. isocitrate dehydrogenase [NADP]
   D-threo-isocitrate + NADP+ <=> 2-oxoglutarate + CO2 + NADPH  (cytosol)
   Genes: SF1155

4. fumarate hydratase class I, anaerobic
   (S)-malate <=> H2O + fumarate  (cytosol)
   Genes: (SF1634) or (SF1635) or (SF4101)

5. fumarate reductase
   a menaquinol + fumarate <=> a menaquinone + succinate  (cytosol)
   Genes: (SF4311) or (SF4309) or (SF4310) or (SF4312)

6. succinyl-CoA synthetase beta chain
   succinate + CoA + ATP <=> succinyl-CoA + ADP + phosphate  (cytosol)
   Genes: SF0569

7. NAD-dependent malic enzyme
   (S)-malate + NAD+ <=> oxaloacetate + NADH + H+  (cytosol)
   Genes: (SF3276) or (SF1746)

8. phosphoenolpyruvate synthase (pyruvate, water dikinase (PEP synthase)
   H2O + ATP + pyruvate <=> 2 H+ + phosphate + phosphoenolpyruvate + AMP  (cytosol)
   Genes: SF1528

9. phosphoenolpyruvate carboxylase
   phosphoenolpyruvate + hydrogencarbonate => phosphate + oxaloacetate  (cytosol)
   Genes: SF4033